Pathway: Biosynthesis of cofactors - Tunturiibacter gelidiferens
KEGG pathway tgi01240
Organism: Tunturiibacter gelidiferens (Prokaryotes > Bacteria > Acidobacteriota > Tunturiibacter)
Derived from the reference map by orthology, which does not show that the pathway is active here.
Only part of this genome's gene assignments is listed here.
Class: Pathway map

Cobalamin biosynthesis, cobyrinate a,c-diamide => cobalamin (module M00122, complete in this genome):
(1) Cob(II)yrinate a,c diamide => Adenosyl cobyrinate a,c diamide. Reaction R12184.
(2) Adenosyl cobyrinate a,c diamide => Adenosyl cobyrinate hexaamide. Reaction R05225.
(3) Adenosyl cobyrinate hexaamide => Adenosyl cobinamide. ATP + Adenosyl cobyrinate hexaamide + (R)-1-Aminopropan-2-ol <=> ADP + Orthophosphate + Adenosyl cobinamide (R07302, EC 6.3.1.10). Catalysed by adenosylcobinamide-phosphate synthase: cbiB (RBB81_07525).
(4) Adenosyl cobinamide => Adenosyl cobinamide phosphate. Adenosyl cobinamide + ATP <=> Adenosyl cobinamide phosphate + ADP (R05221, EC 2.7.1.156). Catalysed by adenosylcobinamide kinase / adenosylcobinamide-phosphate guanylyltransferase: cobU (RBB81_07570). Alternatively: Adenosyl cobinamide + GTP <=> Adenosyl cobinamide phosphate + GDP (R06558, EC 2.7.1.156). Catalysed by adenosylcobinamide kinase / adenosylcobinamide-phosphate guanylyltransferase: cobU.
Alternative to steps 3-4: Adenosyl cobyrinate hexaamide => Adenosyl cobinamide phosphate. Adenosyl cobyrinate hexaamide + D-1-Aminopropan-2-ol O-phosphate + ATP <=> Adenosyl cobinamide phosphate + ADP + Orthophosphate (R06529, EC 6.3.1.10). Catalysed by adenosylcobinamide-phosphate synthase: cbiB.
(5) Adenosyl cobinamide phosphate => Adenosine-GDP-cobinamide. Adenosyl cobinamide phosphate + GTP <=> Adenosine-GDP-cobinamide + Diphosphate (R05222, EC 2.7.7.62). Catalysed by adenosylcobinamide kinase / adenosylcobinamide-phosphate guanylyltransferase: cobU.
(6) New starting compound: Dimethylbenzimidazole => N1-(5-Phospho-alpha-D-ribosyl)-5,6-dimethylbenzimidazole. Nicotinate D-ribonucleotide + Dimethylbenzimidazole <=> Nicotinate + N1-(5-Phospho-alpha-D-ribosyl)-5,6-dimethylbenzimidazole + H+ (R04148, EC 2.4.2.21). Catalysed by nicotinate-nucleotide--dimethylbenzimidazole phosphoribosyltransferase: cobT (RBB81_07560).
(7) N1-(5-Phospho-alpha-D-ribosyl)-5,6-dimethylbenzimidazole => alpha-Ribazole. Reaction R04594.
(8) Adenosine-GDP-cobinamide + alpha-Ribazole => Cobamide coenzyme. Cobamide coenzyme + GMP <=> Adenosine-GDP-cobinamide + alpha-Ribazole (R05223, EC 2.7.8.26). Catalysed by adenosylcobinamide-GDP ribazoletransferase: cobS (RBB81_07555).

Lipoic acid biosynthesis, plants and bacteria, octanoyl-ACP => dihydrolipoyl-E2/H (module M00881, complete in this genome):
(1) Octanoyl-[acp] => [Lipoyl-carrier protein E2]-N6-octanoyl-L-lysine. Octanoyl-[acp] + Lipoyl-carrier protein E2 <=> [Lipoyl-carrier protein E2]-N6-octanoyl-L-lysine + Acyl-carrier protein (R12427, EC 2.3.1.181). Catalysed by lipoyl(octanoyl) transferase: lipB (RBB81_04885).
(2) [Lipoyl-carrier protein E2]-N6-octanoyl-L-lysine => Enzyme N6-(dihydrolipoyl)lysine. [Lipoyl-carrier protein E2]-N6-octanoyl-L-lysine + [Fe-S] cluster scaffold protein carrying a [4Fe-4S]2+ cluster + 2 S-Adenosyl-L-methionine + 2 Reduced [2Fe-2S] ferredoxin + 8 H+ <=> Enzyme N6-(dihydrolipoyl)lysine + [Fe-S] cluster scaffold protein + 2 Hydrogen sulfide + 4 Fe2+ + 2 L-Methionine + 2 5'-Deoxyadenosine + 2 Oxidized [2Fe-2S] ferredoxin (R12423, EC 2.8.1.8). Catalysed by lipoyl synthase: lipA (RBB81_04170).
(3) From the substrate of step 1: Octanoyl-[acp] => [Glycine cleavage system H]-N6-octanoyl-L-lysine. Octanoyl-[acp] + Glycine cleavage system H <=> [Glycine cleavage system H]-N6-octanoyl-L-lysine + Acyl-carrier protein (R12428, EC 2.3.1.181). Catalysed by lipoyl(octanoyl) transferase: lipB.
(4) [Glycine cleavage system H]-N6-octanoyl-L-lysine => Dihydrolipoylprotein. [Glycine cleavage system H]-N6-octanoyl-L-lysine + [Fe-S] cluster scaffold protein carrying a [4Fe-4S]2+ cluster + 2 S-Adenosyl-L-methionine + 2 Reduced [2Fe-2S] ferredoxin + 8 H+ <=> Dihydrolipoylprotein + [Fe-S] cluster scaffold protein + 2 Hydrogen sulfide + 4 Fe2+ + 2 L-Methionine + 2 5'-Deoxyadenosine + 2 Oxidized [2Fe-2S] ferredoxin (R12424, EC 2.8.1.8). Catalysed by lipoyl synthase: lipA.

Adenine ribonucleotide biosynthesis, IMP => ADP,ATP (module M00049, complete in this genome):
(1) IMP => N6-(1,2-Dicarboxyethyl)-AMP. Reaction R01135.
(2) N6-(1,2-Dicarboxyethyl)-AMP => AMP. N6-(1,2-Dicarboxyethyl)-AMP <=> Fumarate + AMP (R01083, EC 4.3.2.2). Catalysed by adenylosuccinate lyase: purB (RBB81_11430).
(3) AMP => ADP. Reaction R00127 or R00333.
(4) ADP => ATP. ATP + NDP <=> ADP + Nucleoside triphosphate (R00331, EC 2.7.4.6). Catalysed by nucleoside-diphosphate kinase: ndk (RBB81_00585).

Heme biosynthesis, plants and bacteria, glutamate => heme (module M00121, partly present):
(1) L-Glutamate => L-Glutamyl-tRNA(Glu). tRNA(Glu) + L-Glutamate + ATP <=> L-Glutamyl-tRNA(Glu) + Diphosphate + AMP (R05578, EC 6.1.1.17). Catalysed by glutamyl-tRNA synthetase: gltX (RBB81_18320).
(2) L-Glutamyl-tRNA(Glu) => (S)-4-Amino-5-oxopentanoate. L-Glutamyl-tRNA(Glu) + NADPH + H+ <=> (S)-4-Amino-5-oxopentanoate + tRNA(Glu) + NADP+ (R04109, EC 1.2.1.70). Catalysed by glutamyl-tRNA reductase: hemA (RBB81_16890).
(3) (S)-4-Amino-5-oxopentanoate => 5-Aminolevulinate. 5-Aminolevulinate <=> (S)-4-Amino-5-oxopentanoate (R02272, EC 5.4.3.8). Catalysed by glutamate-1-semialdehyde 2,1-aminomutase: hemL (RBB81_06895).
(4) 5-Aminolevulinate => Porphobilinogen. 2 5-Aminolevulinate <=> Porphobilinogen + 2 H2O (R00036, EC 4.2.1.24). Catalysed by porphobilinogen synthase: hemB (RBB81_04905).
(5) Porphobilinogen => Hydroxymethylbilane. 4 Porphobilinogen + H2O <=> Hydroxymethylbilane + 4 Ammonia (R00084, EC 2.5.1.61). Catalysed by hydroxymethylbilane synthase: hemC (RBB81_16810).
(6) Hydroxymethylbilane => Uroporphyrinogen III. Reaction R03165.
(7) Uroporphyrinogen III => Coproporphyrinogen III. Uroporphyrinogen III <=> Coproporphyrinogen III + 4 CO2 (R03197, EC 4.1.1.37). Catalysed by uroporphyrinogen decarboxylase: hemE (RBB81_07585).
(8) Coproporphyrinogen III => Protoporphyrinogen IX. Reaction R03220 or R06895.
(9) Protoporphyrinogen IX => Protoporphyrin. Protoporphyrinogen IX + 3 Oxygen <=> Protoporphyrin + 3 Hydrogen peroxide (R03222, EC 1.3.3.4). Catalysed by protoporphyrinogen/coproporphyrinogen III oxidase: hemG (RBB81_07575).
(10) Protoporphyrin => Heme. Protoporphyrin + Fe2+ <=> Heme + 2 H+ (R00310, EC 4.98.1.1). Catalysed by protoporphyrin/coproporphyrin ferrochelatase: hemH (RBB81_07580).

Pimeloyl-ACP biosynthesis, BioC-BioH pathway, malonyl-ACP => pimeloyl-ACP (module M00572, partly present):
(1) Malonyl-[acyl-carrier protein] => Malonyl-[acp] methyl ester. Reaction R09543.
(2) Malonyl-[acp] methyl ester => 3-Ketoglutaryl-[acp] methyl ester. Malonyl-[acp] methyl ester + Malonyl-[acyl-carrier protein] <=> 3-Ketoglutaryl-[acp] methyl ester + CO2 + Acyl-carrier protein (R10115, EC 2.3.1.179). Catalysed by 3-oxoacyl-[acyl-carrier-protein] synthase II: fabF (RBB81_04245), fabF (RBB81_08940).
(3) 3-Ketoglutaryl-[acp] methyl ester => 3-Hydroxyglutaryl-[acp] methyl ester. 3-Ketoglutaryl-[acp] methyl ester + NADPH + H+ <=> 3-Hydroxyglutaryl-[acp] methyl ester + NADP+ (R10116, EC 1.1.1.100). Catalysed by 3-oxoacyl-[acyl-carrier protein] reductase: RBB81_02635, RBB81_03710, RBB81_10500, RBB81_15930, RBB81_17345, RBB81_18855, RBB81_21885, fabG (RBB81_22315).
(4) 3-Hydroxyglutaryl-[acp] methyl ester => Enoylglutaryl-[acp] methyl ester. 3-Hydroxyglutaryl-[acp] methyl ester <=> Enoylglutaryl-[acp] methyl ester + H2O (R10117, EC 4.2.1.59). Catalysed by 3-hydroxyacyl-[acyl-carrier-protein] dehydratase: fabZ (RBB81_03725).
(5) Enoylglutaryl-[acp] methyl ester => Glutaryl-[acp] methyl ester. Enoylglutaryl-[acp] methyl ester + NADPH + H+ <=> Glutaryl-[acp] methyl ester + NADP+ (R10118, EC 1.3.1.10). Catalysed by enoyl-[acyl-carrier protein] reductase I: RBB81_19140.
(6) Glutaryl-[acp] methyl ester => 3-Ketopimeloyl-[acp] methyl ester. Glutaryl-[acp] methyl ester + Malonyl-[acyl-carrier protein] <=> 3-Ketopimeloyl-[acp] methyl ester + CO2 + Acyl-carrier protein (R10119, EC 2.3.1.179). Catalysed by 3-oxoacyl-[acyl-carrier-protein] synthase II: fabF.
(7) 3-Ketopimeloyl-[acp] methyl ester => 3-Hydroxypimeloyl-[acp] methyl ester. 3-Ketopimeloyl-[acp] methyl ester + NADPH + H+ <=> 3-Hydroxypimeloyl-[acp] methyl ester + NADP+ (R10120, EC 1.1.1.100). Catalysed by 3-oxoacyl-[acyl-carrier protein] reductase: RBB81_02635, RBB81_03710, RBB81_10500, RBB81_15930, RBB81_17345, RBB81_18855, RBB81_21885, fabG.
(8) 3-Hydroxypimeloyl-[acp] methyl ester => Enoylpimeloyl-[acp] methyl ester. 3-Hydroxypimeloyl-[acp] methyl ester <=> Enoylpimeloyl-[acp] methyl ester + H2O (R10121, EC 4.2.1.59). Catalysed by 3-hydroxyacyl-[acyl-carrier-protein] dehydratase: fabZ.
(9) Enoylpimeloyl-[acp] methyl ester => Pimeloyl-[acyl-carrier protein] methyl ester. Enoylpimeloyl-[acp] methyl ester + NADPH + H+ <=> Pimeloyl-[acyl-carrier protein] methyl ester + NADP+ (R10122, EC 1.3.1.10). Catalysed by enoyl-[acyl-carrier protein] reductase I: RBB81_19140.
(10) Pimeloyl-[acyl-carrier protein] methyl ester => Pimeloyl-[acyl-carrier protein]. Reaction R09725.

Siroheme biosynthesis, glutamyl-tRNA => siroheme (module M00846, partly present):
(1) L-Glutamyl-tRNA(Glu) => (S)-4-Amino-5-oxopentanoate. Reaction R04109 (hemA), as in step 2 of module M00121.
(2) (S)-4-Amino-5-oxopentanoate => 5-Aminolevulinate. Reaction R02272 (hemL), as in step 3 of module M00121.
(3) 5-Aminolevulinate => Porphobilinogen. Reaction R00036 (hemB), as in step 4 of module M00121.
(4) Porphobilinogen => Hydroxymethylbilane. Reaction R00084 (hemC), as in step 5 of module M00121.
(5) Hydroxymethylbilane => Uroporphyrinogen III. Reaction R03165.
(6) Uroporphyrinogen III => Precorrin 2. 2 S-Adenosyl-L-methionine + Uroporphyrinogen III <=> 2 S-Adenosyl-L-homocysteine + Precorrin 2 (R03194, EC 2.1.1.107). Catalysed by uroporphyrin-III C-methyltransferase / precorrin-2 dehydrogenase / sirohydrochlorin ferrochelatase: cobA (RBB81_14535).
(7) Precorrin 2 => Sirohydrochlorin. Precorrin 2 + NAD+ <=> Sirohydrochlorin + NADH + H+ (R03947, EC 1.3.1.76). Catalysed by uroporphyrin-III C-methyltransferase / precorrin-2 dehydrogenase / sirohydrochlorin ferrochelatase: cobA.
(8) Sirohydrochlorin => Siroheme. Siroheme + 2 H+ <=> Fe2+ + Sirohydrochlorin (R02864, EC 4.99.1.4). Catalysed by uroporphyrin-III C-methyltransferase / precorrin-2 dehydrogenase / sirohydrochlorin ferrochelatase: cobA.

Heme biosynthesis, bacteria, glutamyl-tRNA => coproporphyrin III => heme (module M00926, partly present):
(1) L-Glutamyl-tRNA(Glu) => (S)-4-Amino-5-oxopentanoate. Reaction R04109 (hemA), as in step 2 of module M00121.
(2) (S)-4-Amino-5-oxopentanoate => 5-Aminolevulinate. Reaction R02272 (hemL), as in step 3 of module M00121.
(3) 5-Aminolevulinate => Porphobilinogen. Reaction R00036 (hemB), as in step 4 of module M00121.
(4) Porphobilinogen => Hydroxymethylbilane. Reaction R00084 (hemC), as in step 5 of module M00121.
(5) Hydroxymethylbilane => Uroporphyrinogen III. Reaction R03165.
(6) Uroporphyrinogen III => Coproporphyrinogen III. Reaction R03197 (hemE), as in step 7 of module M00121.
(7) Coproporphyrinogen III => Coproporphyrin III. Coproporphyrinogen III + 3 Oxygen <=> Coproporphyrin III + 3 Hydrogen peroxide (R04178, EC 1.3.3.15). Catalysed by protoporphyrinogen/coproporphyrinogen III oxidase: hemG.
(8) Coproporphyrin III => Fe-coproporphyrin III. Fe-coproporphyrin III + 2 H+ <=> Coproporphyrin III + Fe2+ (R11329, EC 4.99.1.9). Catalysed by protoporphyrin/coproporphyrin ferrochelatase: hemH.
(9) Fe-coproporphyrin III => Heme. Reaction R11522.

NAD biosynthesis, aspartate => quinolinate => NAD (module M00115, partly present):
(1) L-Aspartate => Iminoaspartate. L-Aspartate + Oxygen <=> Iminoaspartate + Hydrogen peroxide (R00481, EC 1.4.3.16). Catalysed by L-aspartate oxidase: nadB (RBB81_10910).
(2) Iminoaspartate => Quinolinate. Quinolinate + 2 H2O + Orthophosphate <=> Iminoaspartate + Glycerone phosphate (R04292, EC 2.5.1.72). Catalysed by quinolinate synthase: nadA (RBB81_10950).
(3) Quinolinate => Nicotinate D-ribonucleotide. Nicotinate D-ribonucleotide + Diphosphate + CO2 <=> Quinolinate + 5-Phospho-alpha-D-ribose 1-diphosphate (R03348, EC 2.4.2.19). Catalysed by nicotinate-nucleotide pyrophosphorylase (carboxylating): nadC (RBB81_02500).
(4) Nicotinate D-ribonucleotide => Deamino-NAD+. ATP + Nicotinate D-ribonucleotide <=> Diphosphate + Deamino-NAD+ (R03005, EC 2.7.7.18). Catalysed by nicotinate-nucleotide adenylyltransferase: nadD (RBB81_04600).
(5) Deamino-NAD+ => NAD+. Reaction R00189 or R00257.

Pyrimidine ribonucleotide biosynthesis, UMP => UDP/UTP,CDP/CTP (module M00052, partly present):
(1) UMP <=> UDP. ATP + UMP <=> ADP + UDP (R00158, EC 2.7.4.22). Catalysed by uridylate kinase: pyrH (RBB81_08170).
(2) UDP <=> UTP. ATP + UDP <=> ADP + UTP (R00156, EC 2.7.4.6). Catalysed by nucleoside-diphosphate kinase: ndk.
(3) UTP => CTP. Reaction R00571 or R00573.
(4) CTP <=> CDP. ATP + CDP <=> ADP + CTP (R00570, EC 2.7.4.6). Catalysed by nucleoside-diphosphate kinase: ndk.

Thiamine biosynthesis, archaea, AIR (+ NAD+) => TMP/TPP (module M00896, partly present):
(1) Glycine + NAD+ => ADP-5-ethyl-4-methylthiazole-2-carboxylate. Reaction R12026.
(2) ADP-5-ethyl-4-methylthiazole-2-carboxylate => 2-(2-Carboxy-4-methylthiazol-5-yl)ethyl phosphate. Reaction R10711.
(3) New starting compound: Aminoimidazole ribotide => 4-Amino-2-methyl-5-(phosphooxymethyl)pyrimidine. Aminoimidazole ribotide + S-Adenosyl-L-methionine <=> 4-Amino-2-methyl-5-(phosphooxymethyl)pyrimidine + 5'-Deoxyadenosine + L-Methionine + Formate + CO (R03472, EC 4.1.99.17). Catalysed by phosphomethylpyrimidine synthase: thiC (RBB81_19600).
(4) 4-Amino-2-methyl-5-(phosphooxymethyl)pyrimidine => 4-Amino-5-hydroxymethyl-2-methylpyrimidine diphosphate. ATP + 4-Amino-2-methyl-5-(phosphooxymethyl)pyrimidine <=> ADP + 4-Amino-5-hydroxymethyl-2-methylpyrimidine diphosphate (R04509, EC 2.7.4.7). Catalysed by hydroxymethylpyrimidine/phosphomethylpyrimidine kinase: thiD (RBB81_15915).
(5) 4-Amino-5-hydroxymethyl-2-methylpyrimidine diphosphate + 2-(2-Carboxy-4-methylthiazol-5-yl)ethyl phosphate => Thiamin monophosphate. Reaction R10712.
(6) Thiamin monophosphate => Thiamin diphosphate. ATP + Thiamin monophosphate <=> ADP + Thiamin diphosphate (R00617, EC 2.7.4.16). Catalysed by thiamine-monophosphate kinase: thiL (RBB81_20485).

Menaquinone biosynthesis, futalosine pathway (module M00930, partly present):
(1) Chorismate => 3-[(1-Carboxyvinyl)oxy]benzoate. Reaction R10666.
(2) 3-[(1-Carboxyvinyl)oxy]benzoate => 6-Amino-6-deoxyfutalosine. S-Adenosyl-L-methionine + 3-[(1-Carboxyvinyl)oxy]benzoate + H2O <=> 6-Amino-6-deoxyfutalosine + L-Methionine + HCO3- (R10667, EC 2.5.1.120). Catalysed by aminodeoxyfutalosine synthase: mqnE (RBB81_14260).
(3) 6-Amino-6-deoxyfutalosine => Futalosine. 6-Amino-6-deoxyfutalosine + H2O <=> Futalosine + Ammonia (R10695, EC 3.5.4.40). Catalysed by aminodeoxyfutalosine deaminase: add (RBB81_02835).
(4) Futalosine => Dehypoxanthine futalosine. Reaction R08587.
(5) Dehypoxanthine futalosine => Cyclic dehypoxanthine futalosine. Dehypoxanthine futalosine + S-Adenosyl-L-methionine <=> Cyclic dehypoxanthine futalosine + 5'-Deoxyadenosine + L-Methionine (R08588, EC 1.21.98.1). Catalysed by cyclic dehypoxanthinyl futalosine synthase: RBB81_19540, RBB81_22420.
(6) Cyclic dehypoxanthine futalosine => 1,4-Dihydroxy-6-naphthoate. Reaction R08589.

Further reactions:
Cobalt-precorrin 4 => Cobalt-precorrin 5A. Cobalt-precorrin 4 + S-Adenosyl-L-methionine <=> Cobalt-precorrin 5A + S-Adenosyl-L-homocysteine (R05810, EC 2.1.1.271). Catalysed by precorrin-4/cobalt-precorrin-4 C11-methyltransferase: cobM (RBB81_17500).
Cobalt-dihydro-precorrin 6 => Cobalt-precorrin 7. Cobalt-dihydro-precorrin 6 + S-Adenosyl-L-methionine <=> Cobalt-precorrin 7 + S-Adenosyl-L-homocysteine + CO2 (R07774, EC 2.1.1.196). Catalysed by precorrin-6B C5,15-methyltransferase / cobalt-precorrin-6B C5,C15-methyltransferase: cbiE (RBB81_17505).
Cobalt-precorrin 7 => Cobalt-precorrin 8. Cobalt-precorrin 7 + S-Adenosyl-L-methionine <=> Cobalt-precorrin 8 + S-Adenosyl-L-homocysteine (R07775, EC 2.1.1.289). Catalysed by precorrin-6B C5,15-methyltransferase / cobalt-precorrin-6B C5,C15-methyltransferase: cbiE.
(1R,6R)-6-Hydroxy-2-succinylcyclohexa-2,4-diene-1-carboxylate => 2-Succinylbenzoate. 2-Succinylbenzoate + H2O <=> (1R,6R)-6-Hydroxy-2-succinylcyclohexa-2,4-diene-1-carboxylate (R04031, EC 4.2.1.113). Catalysed by o-succinylbenzoate synthase: menC (RBB81_12095).
Precorrin 4 => Precorrin 5. S-Adenosyl-L-methionine + Precorrin 4 <=> S-Adenosyl-L-homocysteine + Precorrin 5 (R05181, EC 2.1.1.133). Catalysed by precorrin-4/cobalt-precorrin-4 C11-methyltransferase: cobM.
Precorrin 5 => Precorrin 6X. Precorrin 6X + Acetate + S-Adenosyl-L-homocysteine <=> Precorrin 5 + S-Adenosyl-L-methionine + H2O (R05219, EC 2.1.1.152). Catalysed by precorrin-6A synthase: cobF (RBB81_17490).
Precorrin 6Y => Precorrin 8X. 2 S-Adenosyl-L-methionine + Precorrin 6Y <=> 2 S-Adenosyl-L-homocysteine + Precorrin 8X + CO2 (R05149, EC 2.1.1.132). Catalysed by precorrin-6B C5,15-methyltransferase / cobalt-precorrin-6B C5,C15-methyltransferase: cbiE.
Hydrogenobyrinate a,c diamide => Cob(II)yrinate a,c diamide. Hydrogenobyrinate a,c diamide + Cobalt ion + ATP + H2O <=> Cob(II)yrinate a,c diamide + Orthophosphate + ADP + H+ (R05227, EC 6.6.1.2). Catalysed by cobaltochelatase CobN: cobN (RBB81_23175).
GTP => 2,5-Diamino-6-(5-phospho-D-ribosylamino)pyrimidin-4(3H)-one. GTP + 4 H2O <=> Formate + 2,5-Diamino-6-(5-phospho-D-ribosylamino)pyrimidin-4(3H)-one + 2 Orthophosphate (R00425, EC 3.5.4.25). Catalysed by GTP cyclohydrolase II: ribA (RBB81_14395); 3,4-dihydroxy 2-butanone 4-phosphate synthase / GTP cyclohydrolase II: ribB (RBB81_15500).
2,5-Diamino-6-(5-phospho-D-ribosylamino)pyrimidin-4(3H)-one => 5-Amino-6-(5'-phosphoribosylamino)uracil. 2,5-Diamino-6-(5-phospho-D-ribosylamino)pyrimidin-4(3H)-one + H2O <=> 5-Amino-6-(5'-phosphoribosylamino)uracil + Ammonia (R03459, EC 3.5.4.26). Catalysed by diaminohydroxyphosphoribosylaminopyrimidine deaminase / 5-amino-6-(5-phosphoribosylamino)uracil reductase: ribD (RBB81_13485).
5-Amino-6-(5'-phosphoribosylamino)uracil => 5-Amino-6-(5'-phospho-D-ribitylamino)uracil. 5-Amino-6-(5'-phospho-D-ribitylamino)uracil + NADP+ <=> 5-Amino-6-(5'-phosphoribosylamino)uracil + NADPH + H+ (R03458, EC 1.1.1.193). Catalysed by diaminohydroxyphosphoribosylaminopyrimidine deaminase / 5-amino-6-(5-phosphoribosylamino)uracil reductase: ribD.
D-Ribulose 5-phosphate => L-3,4-Dihydroxybutan-2-one 4-phosphate. D-Ribulose 5-phosphate <=> L-3,4-Dihydroxybutan-2-one 4-phosphate + Formate (R07281, EC 4.1.99.12). Catalysed by 3,4-dihydroxy 2-butanone 4-phosphate synthase / GTP cyclohydrolase II: ribB.
5-Amino-6-(1-D-ribitylamino)uracil + L-3,4-Dihydroxybutan-2-one 4-phosphate => 6,7-Dimethyl-8-(D-ribityl)lumazine. 5-Amino-6-(1-D-ribitylamino)uracil + L-3,4-Dihydroxybutan-2-one 4-phosphate <=> 6,7-Dimethyl-8-(D-ribityl)lumazine + 2 H2O + Orthophosphate (R04457, EC 2.5.1.78). Catalysed by 6,7-dimethyl-8-ribityllumazine synthase: ribH (RBB81_23065).
GDP-mannose <=> GDP-L-galactose (R00889, EC 5.1.3.18). Catalysed by GDP-D-mannose 3', 5'-epimerase: RBB81_12700.
6-(Hydroxymethyl)-7,8-dihydropterin => Dihydropteroate. 6-(Hydroxymethyl)-7,8-dihydropterin + 4-Aminobenzoate <=> Dihydropteroate + H2O (R03066, EC 2.5.1.15). Catalysed by dihydropteroate synthase: folP (RBB81_04220).
6-Hydroxymethyl-7,8-dihydropterin diphosphate => Dihydropteroate. 6-Hydroxymethyl-7,8-dihydropterin diphosphate + 4-Aminobenzoate <=> Diphosphate + Dihydropteroate (R03067, EC 2.5.1.15). Catalysed by dihydropteroate synthase: folP.
D-Glucose 1-phosphate => UDP-glucose. UTP + D-Glucose 1-phosphate <=> Diphosphate + UDP-glucose (R00289, EC 2.7.7.9). Catalysed by UTP--glucose-1-phosphate uridylyltransferase: galU (RBB81_03450).
D-Glucuronate => L-Gulonate. L-Gulonate + NADP+ <=> D-Glucuronate + NADPH + H+ (R01481, EC 1.1.1.2). Catalysed by alcohol dehydrogenase (NADP+): RBB81_03690.
Pyridoxine phosphate => Pyridoxal phosphate. Pyridoxine phosphate + Oxygen <=> Hydrogen peroxide + Pyridoxal phosphate (R00278, EC 1.4.3.5). Catalysed by pyridoxamine 5'-phosphate oxidase: pdxH (RBB81_12435).
3-Methyl-2-oxobutanoic acid => 2-Dehydropantoate. 5,10-Methylenetetrahydrofolate + 3-Methyl-2-oxobutanoic acid + H2O <=> Tetrahydrofolate + 2-Dehydropantoate (R01226, EC 2.1.2.11). Catalysed by 3-methyl-2-oxobutanoate hydroxymethyltransferase: panB (RBB81_05140).
Pantetheine 4'-phosphate => Dephospho-CoA. ATP + Pantetheine 4'-phosphate <=> Diphosphate + Dephospho-CoA (R03035, EC 2.7.7.3). Catalysed by pantetheine-phosphate adenylyltransferase: coaD (RBB81_22275).
L-Glutamine => Carbamoyl phosphate. 2 ATP + L-Glutamine + HCO3- + H2O <=> 2 ADP + Orthophosphate + L-Glutamate + Carbamoyl phosphate (R00575, EC 6.3.5.5). Catalysed by carbamoyl-phosphate synthase large subunit: carB (RBB81_16110); carbamoyl-phosphate synthase small subunit: carA (RBB81_16120).
Orotidine 5'-phosphate => UMP. Orotidine 5'-phosphate <=> UMP + CO2 (R00965, EC 4.1.1.23). Catalysed by orotidine-5'-phosphate decarboxylase: pyrF (RBB81_15950).
(R)-Pantoate + beta-Alanine => Pantothenate. ATP + (R)-Pantoate + beta-Alanine <=> AMP + Diphosphate + Pantothenate (R02473, EC 6.3.2.1). Catalysed by pantoate--beta-alanine ligase: panC (RBB81_05135).
Dephospho-CoA => CoA. ATP + Dephospho-CoA <=> ADP + CoA (R00130, EC 2.7.1.24). Catalysed by dephospho-CoA kinase: coaE (RBB81_06850).
GTP => (8S)-3',8-Cyclo-7,8-dihydroguanosine 5'-triphosphate. GTP + S-Adenosyl-L-methionine + Reduced acceptor <=> (8S)-3',8-Cyclo-7,8-dihydroguanosine 5'-triphosphate + 5'-Deoxyadenosine + L-Methionine + Acceptor (R09394, EC 4.1.99.22). Catalysed by GTP 3',8-cyclase: moaA (RBB81_02155), moaA (RBB81_12870).
(8S)-3',8-Cyclo-7,8-dihydroguanosine 5'-triphosphate => Precursor Z. (8S)-3',8-Cyclo-7,8-dihydroguanosine 5'-triphosphate + H2O <=> Precursor Z + Diphosphate (R11372, EC 4.6.1.17). Catalysed by cyclic pyranopterin monophosphate synthase: moaC (RBB81_09405).
Tetrahydrofolate => 5,10-Methylenetetrahydrofolate. 5,10-Methylenetetrahydrofolate + Glycine + H2O <=> Tetrahydrofolate + L-Serine (R00945, EC 2.1.2.1). Catalysed by glycine hydroxymethyltransferase: glyA (RBB81_04755).
D-Ribose 5-phosphate + D-Glyceraldehyde 3-phosphate + L-Glutamine => Pyridoxal phosphate. D-Ribose 5-phosphate + D-Glyceraldehyde 3-phosphate + L-Glutamine <=> Pyridoxal phosphate + L-Glutamate + 3 H2O + Orthophosphate (R10089, EC 4.3.3.6). Catalysed by pyridoxal 5'-phosphate synthase pdxS subunit: pdxS (RBB81_15435); pyridoxal 5'-phosphate synthase pdxT subunit: pdxT (RBB81_15415).
Heme => Heme O. Heme + H2O + trans,trans-Farnesyl diphosphate <=> Heme O + Diphosphate (R07411, EC 2.5.1.141). Catalysed by heme o synthase: cyoE (RBB81_11920).
GTP => 7,8-Dihydroneopterin 3'-triphosphate. GTP + H2O <=> 7,8-Dihydroneopterin 3'-triphosphate + Formate (R00424, EC 3.5.4.16). Catalysed by GTP cyclohydrolase IA: folE (RBB81_12320).
4-Amino-5-hydroxymethyl-2-methylpyrimidine => 4-Amino-2-methyl-5-(phosphooxymethyl)pyrimidine. ATP + 4-Amino-5-hydroxymethyl-2-methylpyrimidine <=> ADP + 4-Amino-2-methyl-5-(phosphooxymethyl)pyrimidine (R03471, EC 2.7.1.49). Catalysed by hydroxymethylpyrimidine/phosphomethylpyrimidine kinase: thiD.
Enzyme N6-(dihydrolipoyl)lysine <=> Enzyme N6-(lipoyl)lysine. Enzyme N6-(dihydrolipoyl)lysine + NAD+ <=> Enzyme N6-(lipoyl)lysine + NADH + H+ (R07618, EC 1.8.1.4). Catalysed by dihydrolipoyl dehydrogenase: lpdA (RBB81_04890).
L-Methionine => S-Adenosyl-L-methionine. Orthophosphate + Diphosphate + S-Adenosyl-L-methionine <=> ATP + L-Methionine + H2O (R00177, EC 2.5.1.6). Catalysed by S-adenosylmethionine synthetase: metK (RBB81_08080).
Nicotinamide => Nicotinate. Nicotinamide + H2O <=> Nicotinate + Ammonia (R01268, EC 3.5.1.19). Catalysed by nicotinamidase/pyrazinamidase: pncA (RBB81_19800).
Nicotinate => Nicotinate D-ribonucleotide. Nicotinate D-ribonucleotide + Diphosphate + ADP + Orthophosphate <=> Nicotinate + 5-Phospho-alpha-D-ribose 1-diphosphate + ATP + H2O + H+ (R01724, EC 6.3.4.21). Catalysed by nicotinate phosphoribosyltransferase: pncB (RBB81_18500).
Reduced FMN => Dimethylbenzimidazole. Reduced FMN + Oxygen <=> Dimethylbenzimidazole + D-Erythrose 4-phosphate + H2O (R09083, EC 1.13.11.79). Catalysed by 5,6-dimethylbenzimidazole synthase: bluB (RBB81_07535).

Other genes on the map:
folK (RBB81_04430): 2-amino-4-hydroxy-6-hydroxymethyldihydropteridine diphosphokinase [K00950; EC 2.7.6.3]

Modules complete in this genome:
Adenine ribonucleotide biosynthesis, IMP => ADP,ATP (M00049)
Coenzyme A biosynthesis, pantothenate => CoA (M00120)
Cobalamin biosynthesis, cobyrinate a,c-diamide => cobalamin (M00122)
Lipoic acid biosynthesis, plants and bacteria, octanoyl-ACP => dihydrolipoyl-E2/H (M00881)
Pyridoxal phosphate biosynthesis, R5P + glyceraldehyde-3P + glutamine => pyridoxal-P (M00916)
